Glycerolipid metabolism in Veillonella magna (metagenomic species pangenome msp_0968c)
Subsystem of Gut microbiome atlas model msp_0968c, a genome-scale metabolic model of Veillonella magna (metagenomic species pangenome msp_0968c). It holds 11 reactions.
The model file names no subsystems; reactions are grouped by the subsystem or pathway that their identifiers have in BiGG, VMH, KEGG or MetaCyc, so a group may be only a fragment of its pathway.

reaction | equation | compartment | EC | gene rule | PMID
rxn00762: Glycerol:NAD+ oxidoreductase | NADH + H+ + Glycerone → NAD + Glycerol | cytosol | 1.1.1.6 | - | -
rxn00615: ATP:glycerol 3-phosphotransferase | ATP + Glycerol → ADP + Glycerol-3-phosphate | cytosol | 2.7.1.30 | - | -
rxn05901: acyl-CoA:sn-glycerol-3-phosphate 1-O-acyltransferase | Glycerol-3-phosphate + Acyl-CoA → CoA + 1-Acyl-sn-glycerol 3-phosphate | cytosol | 2.3.1.15 | - | -
rxn06140: 1-acylglycerol-3-phosphate O-acyltransferase | 1-Acyl-sn-glycerol 3-phosphate + Acyl-CoA → CoA + 1,2-diacyl-sn-glycerol 3-phosphate | cytosol | 2.3.1.51 | - | -
rxn00763: Glycerol:NAD+ oxidoreductase | NADH + H+ + D-Glyceraldehyde → NAD + Glycerol | cytosol | 1.1.1.1, 1.1.1.2, 1.1.1.21, 1.1.1.72 | - | -
rxn00765: Glycerol:NADP+ oxidoreductase | NADPH + H+ + D-Glyceraldehyde → NADP + Glycerol | cytosol | 1.1.1.1, 1.1.1.2, 1.1.1.21, 1.1.1.72 | - | -
rxn01286: D-Glyceraldehyde:NAD+ oxidoreductase | H2O + NAD + D-Glyceraldehyde → NADH + 2 H+ + Glycerate | cytosol | 1.2.1.3 | - | -
rxn06139: ATP:1,2-diacylglycerol 3-phosphotransferase | ATP + 1,2-Diacyl-sn-glycerol → ADP + 1,2-diacyl-sn-glycerol 3-phosphate | cytosol | 2.7.1.107 | - | -
rxn06219: UDPglucose:1,2-diacylglycerol 3-D-glucosyltransferase | UDP-glucose + 1,2-Diacyl-sn-glycerol ⇌ UDP + Glcbeta1->3acyl2Gro | cytosol | 2.4.1.157 | - | -
rxn06671: Diglucosyl diacylglycerol synthase | UDP-glucose + Glcbeta1->3acyl2Gro ⇌ UDP + Diglucosyl-diacylglycerol | cytosol | 2.4.1.- | - | -
rxn06850: Phosphatidylglycerol:membrane-derived-oligosaccharide-D-glucose | Phosphatidylglycerol + Diglucosyl-diacylglycerol ⇌ 1,2-Diacyl-sn-glycerol + Glycerophosphoglycoglycerolipid | cytosol | 2.7.8.20 | - | -